Reactions with no subsystem in an organism or community that the file does not name
Subsystem of acIB-AMD-7_SEED_model (joshamilton/Hamilton_acI_2017), a genome-scale metabolic model of an organism or community that the file does not name. It holds 126 reactions and 98 genes.

reaction | equation | compartment | EC | gene rule | PMID
anteisoheptadecanoyl-1-acylglycerol-3-phosphate O-acyltransferase | 1-anteisoheptadecanoyl-sn-glycerol 3-phosphate + fa12coa => 1,2-dianteisoheptadecanoyl-sn-glycerol 3-phosphate + CoA | cytosol_0 | 2.3.1.51 | acIB-AMD-7_CDS_1835 | -
anteisoheptadecanoyl-phosphatidate cytidylyltransferase | 1,2-dianteisoheptadecanoyl-sn-glycerol 3-phosphate + CTP <=> CDP-1,2-dianteisoheptadecanoylglycerol + PPi | cytosol_0 | 2.7.7.41 | acIB-AMD-7_CDS_1932 | -
anteisoheptadecanoyl-CDPdiacylglycerol:sn-glycerol-3-phosphate 3-phosphatidyltransferase | CDP-1,2-dianteisoheptadecanoylglycerol + Glycerol-3-phosphate <=> Dianteisoheptadecanoylphosphatidylglycerophosphate + CMP | cytosol_0 | 2.7.8.5 | acIB-AMD-7_CDS_1427 or acIB-AMD-7_CDS_1822 | -
aminopeptidase | H+ + H2O + met-L-ala-L <=> L-Methionine + L-Alanine | cytosol_0 | - | acIB-AMD-7_CDS_1750 or acIB-AMD-7_CDS_742 or acIB-AMD-7_CDS_1618 | -
aminopeptidase | H2O + ala-L-Thr-L <=> L-Threonine + L-Alanine | cytosol_0 | - | acIB-AMD-7_CDS_1750 or acIB-AMD-7_CDS_742 or acIB-AMD-7_CDS_1618 | -
aminopeptidase | H2O + ala-L-glu-L <=> L-Glutamate + L-Alanine | cytosol_0 | - | acIB-AMD-7_CDS_1750 or acIB-AMD-7_CDS_742 or acIB-AMD-7_CDS_1618 | -
aminopeptidase | H2O + gly-glu-L <=> L-Glutamate + Glycine | cytosol_0 | - | acIB-AMD-7_CDS_1750 or acIB-AMD-7_CDS_742 or acIB-AMD-7_CDS_1618 | -
GramNegativeBiomass auto biomass | 0.010648 Dianteisoheptadecanoylphosphatidylglycerol + 0.00309647 FAD + 0.00309647 2-Demethylmenaquinone 8 + 0.241799 L-Isoleucine + 0.50987 Glycine + 0.010648 Diisoheptadecanoylphosphatidylethanolamine + 0.00309647 NADP + 0.427934 L-Alanine + Protein biosynthesis + 0.0761465 L-Cysteine + 0.010648 Diisoheptadecanoylphosphatidylglycerol + 0.00309647 Zn2+ + 0.0250106 core oligosaccharide lipid A + 35.5403 H2O + 0.127801 L-Methionine + 0.154519 L-Phenylalanine + 0.0160207 dGTP + 0.0250106 Peptidoglycan polymer (n subunits) + 0.120677 L-Tyrosine + 0.00309647 CoA + 0.010648 Dianteisoheptadecanoylphosphatidylethanolamine + 0.00309647 Siroheme + 0.135407 GTP + 0.00309647 Cl- + 0.00309647 5-Methyltetrahydrofolate + 0.184355 L-Proline + 0.0908319 UTP + 0.00309647 Tetrahydrofolate + 0.00309647 Cu2+ + 0.352233 L-Valine + 0.010648 Stearoylcardiolipin (B. subtilis) + 0.00309647 10-Formyltetrahydrofolate + 0.375389 L-Leucine + 0.00309647 Spermidine + 0.00309647 Mn2+ + 0.00309647 Mg + 0.200831 L-Aspartate + 0.211073 L-Threonine + 0.285438 L-Lysine + 0.00309647 Putrescine + 0.00309647 Sulfate + 0.010648 Phosphatidylglycerol dioctadecanoyl + 0.010648 Isoheptadecanoylcardiolipin (B. subtilis) + 0.0792636 L-Histidine + 0.0472019 L-Tryptophan + RNA transcription + 0.00309647 TPP + 0.200831 L-Asparagine + 0.0250106 Bactoprenyl diphosphate + 0.179456 L-Serine + 0.219088 L-Glutamine + DNA replication + 0.00309647 Riboflavin + 0.00309647 Ca2+ + 0.0160207 dCTP + 0.00309647 Fe2+ + 0.010648 Anteisoheptadecanoylcardiolipin (B. subtilis) + 0.00309647 GSH + 0.00309647 Pyridoxal phosphate + 0.00309647 NAD + 0.00309647 Calomide + 0.00309647 Menaquinone 8 + 0.0160207 TTP + 0.00309647 Co2+ + 0.00309647 K+ + 0.0160207 dATP + 0.00309647 Ubiquinone-8 + 40.1102 ATP + 0.00309647 fe3 + 0.00309647 ACP + 0.00309647 S-Adenosyl-L-methionine + 0.0841036 CTP + 0.010648 phosphatidylethanolamine dioctadecanoyl + 0.246697 L-Arginine + 0.00309647 Heme + 0.219088 L-Glutamate => 40 ADP + 0.0250106 Peptidoglycan polymer (n-1 subunits) + 0.00309647 Dimethylbenzimidazole + 40 H+ + 0.00309647 Cobinamide + 0.00309647 apo-ACP + Biomass + 0.484601 PPi + 39.9969 Phosphate | cytosol_0 | - | - | -
Peptidoglycan subunit synthesis | Peptidoglycan polymer (n-1 subunits) + Undecaprenyl-diphospho-N-acetylmuramoyl--N-acetylglucosamine-L-ala-D-glu-meso-2-6-diaminopimeloyl-D-ala-D-ala <=> Bactoprenyl diphosphate + Peptidoglycan polymer (n subunits) | cytosol_0 | - | acIB-AMD-7_CDS_1723 or acIB-AMD-7_CDS_1809 | -
aminopeptidase | gly-asp-L + H2O <=> L-Aspartate + Glycine | cytosol_0 | 3.4.13.18 | acIB-AMD-7_CDS_1750 or acIB-AMD-7_CDS_742 or acIB-AMD-7_CDS_1618 | -
Gly-Cys aminopeptidase | Gly-Cys + H2O <=> L-Cysteine + Glycine | cytosol_0 | 3.4.11.2 | acIB-AMD-7_CDS_1750 or acIB-AMD-7_CDS_742 or acIB-AMD-7_CDS_1618 | -
aminopeptidase | gly-asn-L + H2O <=> L-Asparagine + Glycine | cytosol_0 | - | acIB-AMD-7_CDS_1750 or acIB-AMD-7_CDS_742 or acIB-AMD-7_CDS_1618 | -
Gly-Leu aminopeptidase | Gly-Leu + H2O <=> L-Leucine + Glycine | cytosol_0 | 3.4.11.2 | acIB-AMD-7_CDS_1750 or acIB-AMD-7_CDS_742 or acIB-AMD-7_CDS_1618 | -
aminopeptidase | H2O + L-alanylglycine <=> L-Alanine + Glycine | cytosol_0 | 3.4.13.18 | acIB-AMD-7_CDS_1750 or acIB-AMD-7_CDS_742 or acIB-AMD-7_CDS_1618 | -
aminopeptidase | H2O + Gly-Gln <=> L-Glutamine + Glycine | cytosol_0 | 3.4.13.18 | acIB-AMD-7_CDS_1750 or acIB-AMD-7_CDS_742 or acIB-AMD-7_CDS_1618 | -
Gly-Phe aminopeptidase | Gly-Phe + H2O <=> L-Phenylalanine + Glycine | cytosol_0 | 3.4.11.2 | acIB-AMD-7_CDS_1750 or acIB-AMD-7_CDS_742 or acIB-AMD-7_CDS_1618 | -
Gly-Try aminopeptidase | H2O + Gly-Tyr <=> L-Tyrosine + Glycine | cytosol_0 | 3.4.11.2 | acIB-AMD-7_CDS_1750 or acIB-AMD-7_CDS_742 or acIB-AMD-7_CDS_1618 | -
aminopeptidase | Gly-Met + H2O <=> L-Methionine + Glycine | cytosol_0 | 3.4.13.18 | acIB-AMD-7_CDS_1750 or acIB-AMD-7_CDS_742 or acIB-AMD-7_CDS_1618 | -
thiazole phosphate synthesis | ATP + 1-deoxy-D-xylulose5-phosphate + L-Tyrosine + L-Cysteine => 4-Hydroxy-benzylalcohol + AMP + 4-Methyl-5--2-phosphoethyl-thiazole + L-Alanine + H2O + CO2 + PPi | cytosol_0 | - | acIB-AMD-7_CDS_1158 and unknown genes | -
aminopeptidase | H2O + ala-L-asp-L <=> L-Aspartate + L-Alanine | cytosol_0 | 3.4.13.18 | acIB-AMD-7_CDS_1750 or acIB-AMD-7_CDS_742 or acIB-AMD-7_CDS_1618 | -
aminopeptidase | H2O + Ala-His <=> L-Histidine + L-Alanine | cytosol_0 | 3.4.13.18 | acIB-AMD-7_CDS_1750 or acIB-AMD-7_CDS_742 or acIB-AMD-7_CDS_1618 | -
aminopeptidase | H2O + Ala-Gln <=> L-Glutamine + L-Alanine | cytosol_0 | 3.4.13.18 | acIB-AMD-7_CDS_1750 or acIB-AMD-7_CDS_742 or acIB-AMD-7_CDS_1618 | -
O-Succinyl-L-homoserine succinate-lyase (adding cysteine) | Succinate + Cystathionine <=> L-Cysteine + O-Succinyl-L-homoserine | cytosol_0 | 2.5.1.48 | acIB-AMD-7_CDS_1100 | -
2-Methylpropanoyl-CoA:oxygen 2,3-oxidoreductase | 2 Isobutyryl-CoA + O2 => 2 Methacrylyl-CoA + 2 H2O | cytosol_0 | 1.3.99.2 | acIB-AMD-7_CDS_1390 | -
aldehyde dehydrogenase (glyoxylate, NAD) | H2O + Glyoxalate + NAD <=> 2 H+ + Oxalate + NADH | cytosol_0 | - | acIB-AMD-7_CDS_1491 or acIB-AMD-7_CDS_1289 or acIB-AMD-7_CDS_1489 or acIB-AMD-7_CDS_1490 or acIB-AMD-7_CDS_1863 or acIB-AMD-7_CDS_1290 | -
10-methyl-3-oxo-undecanoyl-ACP:NADP+ oxidoreductase | H+ + 10-methyl-3-oxo-undecanoyl-ACP + NADPH <=> NADP + 10-methyl-3-hydroxy-undecanoyl-ACP | cytosol_0 | 1.1.1.0 | acIB-AMD-7_CDS_1189 or acIB-AMD-7_CDS_1907 or acIB-AMD-7_CDS_1861 or acIB-AMD-7_CDS_1662 or acIB-AMD-7_CDS_1123 | -
NCAIR synthetase and NCAIR mutase | ATP + AIR + H2CO3 => 5'-Phosphoribosyl-4-carboxy-5-aminoimidazole + H+ + Phosphate + ADP | cytosol_0 | - | unknown gene and acIB-AMD-7_CDS_1628 | -
10-methyl-3-oxo-dodecanoyl-ACP:NADP+ oxidoreductase | H+ + 10-methyl-3-oxo-dodecanoyl-ACP + NADPH <=> 10-methyl-3-hydroxy-dodecanoyl-ACP + NADP | cytosol_0 | 1.1.1.0 | acIB-AMD-7_CDS_1189 or acIB-AMD-7_CDS_1907 or acIB-AMD-7_CDS_1861 or acIB-AMD-7_CDS_1662 or acIB-AMD-7_CDS_1123 | -
D-Glucose-6-phosphate ketol-isomerase | D-glucose-6-phosphate <=> D-fructose-6-phosphate | cytosol_0 | 5.3.1.9 | acIB-AMD-7_CDS_1588 | -
D-Mannose-6-phosphate ketol-isomerase | D-mannose-6-phosphate <=> D-fructose-6-phosphate | cytosol_0 | 5.3.1.8 | acIB-AMD-7_CDS_1420 | -
ATP:D-fructose 6-phosphotransferase | ATP + D-Fructose <=> D-fructose-6-phosphate + ADP | cytosol_0 | 2.7.1.1 | acIB-AMD-7_CDS_1553 or acIB-AMD-7_CDS_1467 or acIB-AMD-7_CDS_1001 or acIB-AMD-7_CDS_1941 | -
NAD kinase (dTTP) | TTP + NAD <=> NADP + dTDP | cytosol_0 | 2.7.1.23 | acIB-AMD-7_CDS_1956 | -
isohexadecanoyl-1-acylglycerol-3-phosphate O-acyltransferase | 1-isohexadecanoyl-sn-glycerol 3-phosphate + fa6coa => 1,2-diisohexadecanoyl-sn-glycerol 3-phosphate + CoA | cytosol_0 | 2.3.1.51 | acIB-AMD-7_CDS_1835 | -
isohexadecanoyl-phosphatidate cytidylyltransferase | 1,2-diisohexadecanoyl-sn-glycerol 3-phosphate + CTP <=> CDP-1,2-diisohexadecanoylglycerol + PPi | cytosol_0 | 2.7.7.41 | acIB-AMD-7_CDS_1932 | -
isohexadecanoyl-CDPdiacylglycerol:sn-glycerol-3-phosphate 3-phosphatidyltransferase | CDP-1,2-diisohexadecanoylglycerol + Glycerol-3-phosphate <=> Diisohexadecanoylphosphatidylglycerophosphate + CMP | cytosol_0 | 2.7.8.5 | acIB-AMD-7_CDS_1427 or acIB-AMD-7_CDS_1822 | -
12-methyl-3-oxo-tetra-decanoyl-ACP:NADP+ oxidoreductase | H+ + 12-methyl-3-oxo-tetra-decanoyl-ACP + NADPH <=> 12-methyl-3-hydroxy-tetra-decanoyl-ACP + NADP | cytosol_0 | 1.1.1.0 | acIB-AMD-7_CDS_1189 or acIB-AMD-7_CDS_1907 or acIB-AMD-7_CDS_1861 or acIB-AMD-7_CDS_1662 or acIB-AMD-7_CDS_1123 | -
myristoyl-lipoteichoic acid synthesis (n=24), linked, N-acetylglucosamine substituted | Myristoyllipoteichoic acid (n=24), linked, unsubstituted + 24 UDP-N-acetylglucosamine <=> 24 UDP + Myristoyllipoteichoic acid (n=24), linked, N-acetyl-D-glucosamine | cytosol_0 | 2.7.8.- | acIB-AMD-7_CDS_978 or acIB-AMD-7_CDS_1966 or acIB-AMD-7_CDS_1199 | -
Protein biosynthesis | => Protein biosynthesis | cytosol_0 | - | (acIB-AMD-7_CDS_1354 or acIB-AMD-7_CDS_1493 or acIB-AMD-7_CDS_1261) and unknown genes and acIB-AMD-7_CDS_1678 and unknown genes and (acIB-AMD-7_CDS_1971 or acIB-AMD-7_CDS_1796) and acIB-AMD-7_CDS_1424 and acIB-AMD-7_CDS_1481 and acIB-AMD-7_CDS_1345 and unknown genes and (acIB-AMD-7_CDS_1928 or acIB-AMD-7_CDS_1927) and unknown genes and acIB-AMD-7_CDS_1344 and unknown genes and acIB-AMD-7_CDS_1015 and unknown genes and acIB-AMD-7_CDS_1432 and unknown gene and acIB-AMD-7_CDS_229 and acIB-AMD-7_CDS_1341 and acIB-AMD-7_CDS_1208 and acIB-AMD-7_CDS_1342 and acIB-AMD-7_CDS_1042 and unknown genes and acIB-AMD-7_CDS_1805 and unknown genes and (acIB-AMD-7_CDS_1383 or acIB-AMD-7_CDS_1843) and unknown genes and (acIB-AMD-7_CDS_1017 or acIB-AMD-7_CDS_1892) and acIB-AMD-7_CDS_1014 and acIB-AMD-7_CDS_1830 and unknown genes and acIB-AMD-7_CDS_1138 and unknown genes and acIB-AMD-7_CDS_1803 and unknown genes and acIB-AMD-7_CDS_1216 and unknown genes | -
anteisoheptadecanoyl-lipoteichoic acid synthesis (n=24), linked, N-acetylglucosamine substituted | 24 UDP-N-acetylglucosamine + Anteisoheptadecanoyllipoteichoic acid (n=24), linked, unsubstituted <=> 24 UDP + Anteisoheptadecanoyllipoteichoic acid (n=24), linked, N-acetyl-D-glucosamine | cytosol_0 | 2.7.8.- | acIB-AMD-7_CDS_978 or acIB-AMD-7_CDS_1966 or acIB-AMD-7_CDS_1199 | -
DNA replication | => DNA replication | cytosol_0 | - | unknown genes and acIB-AMD-7_CDS_1139 and acIB-AMD-7_CDS_1309 and (acIB-AMD-7_CDS_1733 or acIB-AMD-7_CDS_1211) and acIB-AMD-7_CDS_1804 and acIB-AMD-7_CDS_1949 and unknown gene and acIB-AMD-7_CDS_1460 and acIB-AMD-7_CDS_1950 and acIB-AMD-7_CDS_1779 and unknown genes and acIB-AMD-7_CDS_1777 | -
5-methyl-3-oxo-hexanoyl-ACP:NADP+ oxidoreductase | 5-methyl-3-oxo-hexanoyl-ACP + H+ + NADPH <=> NADP + 5-methyl-3-hydroxy-hexanoyl-ACP | cytosol_0 | 1.1.1.0 | acIB-AMD-7_CDS_1189 or acIB-AMD-7_CDS_1907 or acIB-AMD-7_CDS_1861 or acIB-AMD-7_CDS_1662 or acIB-AMD-7_CDS_1123 | -
1-octadec-7-enoyl-sn-glycerol 3-phosphate O-acyltransferase (n-C18:1) | 1-octadec-11-enoyl-sn-glycerol 3-phosphate + Octadecenoyl-ACP => ACP + 1,2-dioctadec-11-enoyl-sn-glycerol 3-phosphate | cytosol_0 | 2.3.1.51 | acIB-AMD-7_CDS_1835 | -
CDP-diacylglycerol synthetase (n-C18:1) | 1,2-dioctadec-11-enoyl-sn-glycerol 3-phosphate + CTP <=> CDP-1,2-dioctadec-11-enoylglycerol + PPi | cytosol_0 | 2.7.7.41 | acIB-AMD-7_CDS_1932 | -
Phosphatidylglycerol synthase (n-C18:1) | CDP-1,2-dioctadec-11-enoylglycerol + Glycerol-3-phosphate <=> Phosphatidylglycerophosphate dioctadec-11-enoyl + CMP | cytosol_0 | 2.7.8.5 | acIB-AMD-7_CDS_1427 or acIB-AMD-7_CDS_1822 | -
myristoyl-1-acylglycerol-3-phosphate O-acyltransferase | 1-tetradecanoyl-sn-glycerol 3-phosphate + Myristoyl-CoA => 1,2-ditetradecanoyl-sn-glycerol 3-phosphate + CoA | cytosol_0 | 2.3.1.51 | acIB-AMD-7_CDS_1835 | -
CDP-diacylglycerol synthetase (n-C14:0) | 1,2-ditetradecanoyl-sn-glycerol 3-phosphate + CTP <=> CDP-1,2-ditetradecanoylglycerol + PPi | cytosol_0 | 2.7.7.41 | acIB-AMD-7_CDS_1932 | -
Phosphatidylglycerol synthase (n-C14:0) | CDP-1,2-ditetradecanoylglycerol + Glycerol-3-phosphate <=> Phosphatidylglycerophosphate ditetradecanoyl + CMP | cytosol_0 | 2.7.8.5 | acIB-AMD-7_CDS_1427 or acIB-AMD-7_CDS_1822 | -
succinate dehyrdogenase | Ubiquinone-8 + FADH2 => FAD + Ubiquinol-8 | cytosol_0 | - | acIB-AMD-7_CDS_1046 and acIB-AMD-7_CDS_1045 | -
1-tetradecanoyl-sn-glycerol 3-phosphate O-acyltransferase (n-C12:0) | 1-dodecanoyl-sn-glycerol 3-phosphate + Dodecanoyl-ACP => 1,2-didodecanoyl-sn-glycerol 3-phosphate + ACP | cytosol_0 | 2.3.1.51 | acIB-AMD-7_CDS_1835 | -
CDP-diacylglycerol synthetase (n-C12:0) | 1,2-didodecanoyl-sn-glycerol 3-phosphate + CTP <=> PPi + CDP-1,2-didodecanoylglycerol | cytosol_0 | 2.7.7.41 | acIB-AMD-7_CDS_1932 | -
Phosphatidylglycerol synthase (n-C12:0) | Glycerol-3-phosphate + CDP-1,2-didodecanoylglycerol <=> Phosphatidylglycerophosphate didodecanoyl + CMP | cytosol_0 | 2.7.8.5 | acIB-AMD-7_CDS_1427 or acIB-AMD-7_CDS_1822 | -
Glycerophosphodiester phosphodiesterase (Glycerophosphoglycerol) | H2O + Glycerophosphoglycerol => Glycerol-3-phosphate + Glycerol | cytosol_0 | 3.1.4.46 | acIB-AMD-7_CDS_1040 | -
isoheptadecanoyl-CDPdiacylglycerol:sn-glycerol-3-phosphate 3-phosphatidyltransferase | CDP-1,2-diisoheptadecanoylglycerol + Glycerol-3-phosphate <=> Diisoheptadecanoylphosphatidylglycerophosphate + CMP | cytosol_0 | 2.7.8.5 | acIB-AMD-7_CDS_1427 or acIB-AMD-7_CDS_1822 | -
Phosphatidylglycerol synthase (n-C16:0) | Glycerol-3-phosphate + CDP-1,2-dihexadecanoylglycerol <=> Phosphatidylglycerophosphate dihexadecanoyl + CMP | cytosol_0 | 2.7.8.5 | acIB-AMD-7_CDS_1427 or acIB-AMD-7_CDS_1822 | -
anteisopentadecanoyl-CDPdiacylglycerol:sn-glycerol-3-phosphate 3-phosphatidyltransferase | Glycerol-3-phosphate + CDP-1,2-dianteisopentadecanoylglycerol <=> Dianteisopentadecanoylphosphatidylglycerophosphate + CMP | cytosol_0 | 2.7.8.5 | acIB-AMD-7_CDS_1427 or acIB-AMD-7_CDS_1822 | -
Phosphatidylglycerol synthase (n-C14:1) | Glycerol-3-phosphate + CDP-1,2-ditetradec-7-enoylglycerol <=> Phosphatidylglycerophosphate ditetradec-7-enoyl + CMP | cytosol_0 | 2.7.8.5 | acIB-AMD-7_CDS_1427 or acIB-AMD-7_CDS_1822 | -
Phosphatidylglycerol synthase (n-C18:0) | CDP-1,2-dioctadecanoylglycerol + Glycerol-3-phosphate <=> Phosphatidylglycerophosphate dioctadecanoyl + CMP | cytosol_0 | 2.7.8.5 | acIB-AMD-7_CDS_1427 or acIB-AMD-7_CDS_1822 | -
isotetradecanoyl-CDPdiacylglycerol:sn-glycerol-3-phosphate 3-phosphatidyltransferase | Glycerol-3-phosphate + CDP-1,2-diisotetradecanoylglycerol <=> Diisotetradecanoylphosphatidylglycerophosphate + CMP | cytosol_0 | 2.7.8.5 | acIB-AMD-7_CDS_1427 or acIB-AMD-7_CDS_1822 | -
Phosphatidylglycerol synthase (n-C16:1) | Glycerol-3-phosphate + CDP-1,2-dihexadec-9-enoylglycerol <=> Phosphatidylglycerophosphate dihexadec-9-enoyl + CMP | cytosol_0 | 2.7.8.5 | acIB-AMD-7_CDS_1427 or acIB-AMD-7_CDS_1822 | -
isopentadecanoyl-CDPdiacylglycerol:sn-glycerol-3-phosphate 3-phosphatidyltransferase | Glycerol-3-phosphate + CDP-1,2-diisopentadecanoylglycerol <=> Diisopentadecanoylphosphatidylglycerophosphate + CMP | cytosol_0 | 2.7.8.5 | acIB-AMD-7_CDS_1427 or acIB-AMD-7_CDS_1822 | -
11-methyl-3-oxo-dodecanoyl-ACP:NADP+ oxidoreductase | H+ + 11-methyl-3-oxo-dodecanoyl-ACP + NADPH <=> 11-methyl-3-hydroxy-dodecanoyl-ACP + NADP | cytosol_0 | 1.1.1.0 | acIB-AMD-7_CDS_1189 or acIB-AMD-7_CDS_1907 or acIB-AMD-7_CDS_1861 or acIB-AMD-7_CDS_1662 or acIB-AMD-7_CDS_1123 | -
isoheptadecanoyl-1-acylglycerol-3-phosphate O-acyltransferase | fa11coa + 1-isoheptadecanoyl-sn-glycerol 3-phosphate => 1,2-diisoheptadecanoyl-sn-glycerol 3-phosphate + CoA | cytosol_0 | 2.3.1.51 | acIB-AMD-7_CDS_1835 | -
isoheptadecanoyl-phosphatidate cytidylyltransferase | 1,2-diisoheptadecanoyl-sn-glycerol 3-phosphate + CTP <=> CDP-1,2-diisoheptadecanoylglycerol + PPi | cytosol_0 | 2.7.7.41 | acIB-AMD-7_CDS_1932 | -
3-Hydroxyoctodecanoyl-ACP:NADP+ oxidoreductase | H+ + 3-Oxooctodecanoyl-ACP + NADPH <=> NADP + 3-Hydroxyoctodecanoyl-ACP | cytosol_0 | 1.1.1.0 | acIB-AMD-7_CDS_1189 or acIB-AMD-7_CDS_1907 or acIB-AMD-7_CDS_1861 or acIB-AMD-7_CDS_1662 or acIB-AMD-7_CDS_1123 | -
8-methyl-3-oxo-decanoyl-ACP:NADP+ oxidoreductase | H+ + 8-methyl-3-oxo-decanoyl-ACP + NADPH <=> NADP + 8-methyl-3-hydroxy-decanoyl-ACP | cytosol_0 | 1.1.1.0 | acIB-AMD-7_CDS_1189 or acIB-AMD-7_CDS_1907 or acIB-AMD-7_CDS_1861 or acIB-AMD-7_CDS_1662 or acIB-AMD-7_CDS_1123 | -
palmitoyl-1-acylglycerol-3-phosphate O-acyltransferase | Palmitoyl-CoA + 1-hexadecanoyl-sn-glycerol 3-phosphate => 1,2-dihexadecanoyl-sn-glycerol 3-phosphate + CoA | cytosol_0 | 2.3.1.51 | acIB-AMD-7_CDS_1835 | -
CDP-diacylglycerol synthetase (n-C16:0) | 1,2-dihexadecanoyl-sn-glycerol 3-phosphate + CTP <=> PPi + CDP-1,2-dihexadecanoylglycerol | cytosol_0 | 2.7.7.41 | acIB-AMD-7_CDS_1932 | -
isohexadecanoyl-lipoteichoic acid synthesis (n=24), linked, N-acetylglucosamine substituted | Isohexadecanoyllipoteichoic acid (n=24), linked, unsubstituted + 24 UDP-N-acetylglucosamine <=> 24 UDP + Isohexadecanoyllipoteichoic acid (n=24), linked, N-acetyl-D-glucosamine | cytosol_0 | 2.7.8.- | acIB-AMD-7_CDS_978 or acIB-AMD-7_CDS_1966 or acIB-AMD-7_CDS_1199 | -
8-methyl-3-oxo-nonanoyl-ACP:NADP+ oxidoreductase | 8-methyl-3-oxo-nonanoyl-ACP + H+ + NADPH <=> 8-methyl-3-hydroxy-nonanoyl-ACP + NADP | cytosol_0 | 1.1.1.0 | acIB-AMD-7_CDS_1189 or acIB-AMD-7_CDS_1907 or acIB-AMD-7_CDS_1861 or acIB-AMD-7_CDS_1662 or acIB-AMD-7_CDS_1123 | -
stearoyl-lipoteichoic acid synthesis (n=24), linked, N-acetylglucosamine substituted | Stearoyllipoteichoic acid (n=24), linked, unsubstituted + 24 UDP-N-acetylglucosamine <=> 24 UDP + Stearoyllipoteichoic acid (n=24), linked, N-acetyl-D-glucosamine | cytosol_0 | 2.7.8.- | acIB-AMD-7_CDS_978 or acIB-AMD-7_CDS_1966 or acIB-AMD-7_CDS_1199 | -
9-methyl-3-oxo-decanoyl-ACP:NADP+ oxidoreductase | 9-methyl-3-oxo-decanoyl-ACP + H+ + NADPH <=> NADP + 9-methyl-3-hydroxy-decanoyl-ACP | cytosol_0 | 1.1.1.0 | acIB-AMD-7_CDS_1189 or acIB-AMD-7_CDS_1907 or acIB-AMD-7_CDS_1861 or acIB-AMD-7_CDS_1662 or acIB-AMD-7_CDS_1123 | -
anteisopentadecanoyl-1-acylglycerol-3-phosphate O-acyltransferase | fa4coa + 1-anteisopentadecanoyl-sn-glycerol 3-phosphate => 1,2-dianteisopentadecanoyl-sn-glycerol 3-phosphate + CoA | cytosol_0 | 2.3.1.51 | acIB-AMD-7_CDS_1835 | -
anteisopentadecanoyl-phosphatidate cytidylyltransferase | 1,2-dianteisopentadecanoyl-sn-glycerol 3-phosphate + CTP <=> PPi + CDP-1,2-dianteisopentadecanoylglycerol | cytosol_0 | 2.7.7.41 | acIB-AMD-7_CDS_1932 | -
Dihydrolipoamide:NAD+ oxidoreductase | Dihydrolipoamide + NAD <=> Lipoamide + H+ + NADH | cytosol_0 | 1.8.1.4 | acIB-AMD-7_CDS_1752 | -
RNA transcription | => RNA transcription | cytosol_0 | - | unknown genes and acIB-AMD-7_CDS_1782 and unknown genes and (acIB-AMD-7_CDS_1209 or acIB-AMD-7_CDS_1731) and unknown gene and acIB-AMD-7_CDS_1764 | -
1-hexadecanoyl-sn-glycerol 3-phosphate O-acyltransferase (n-C16:0) | 1-hexadecanoyl-sn-glycerol 3-phosphate + Palmitoyl-ACP => ACP + 1,2-dihexadecanoyl-sn-glycerol 3-phosphate | cytosol_0 | 2.3.1.51 | acIB-AMD-7_CDS_1835 | -
citrate hydro-lyase | Citrate <=> Isocitrate | cytosol_0 | 4.2.1.3 | unknown genes and acIB-AMD-7_CDS_1569 | -
L-Lactate dehydrogenase (ubiquinone) | Ubiquinone-8 + L-Lactate => Ubiquinol-8 + Pyruvate | cytosol_0 | 1.1.2.3 | acIB-AMD-7_CDS_1121 or acIB-AMD-7_CDS_1908 or acIB-AMD-7_CDS_1712 | -
2-Acetolactate pyruvate-lyase (carboxylating) | ALCTT + TPP <=> 2-Hydroxyethyl-ThPP + Pyruvate | cytosol_0 | 2.2.1.6 | (acIB-AMD-7_CDS_994 or acIB-AMD-7_CDS_974) and unknown gene | -
(S)-2-Aceto-2-hydroxybutanoate pyruvate-lyase (carboxylating) | 2-Hydroxyethyl-ThPP + 2-Oxobutyrate <=> 2-Aceto-2-hydroxybutanoate + TPP | cytosol_0 | 2.2.1.6 | (acIB-AMD-7_CDS_994 or acIB-AMD-7_CDS_974) and unknown gene | -
12-methyl-3-oxo-tridecanoyl-ACP:NADP+ oxidoreductase | 12-methyl-3-oxo-tridecanoyl-ACP + H+ + NADPH <=> NADP + 12-methyl-3-hydroxy-tridecanoyl-ACP | cytosol_0 | 1.1.1.0 | acIB-AMD-7_CDS_1189 or acIB-AMD-7_CDS_1907 or acIB-AMD-7_CDS_1861 or acIB-AMD-7_CDS_1662 or acIB-AMD-7_CDS_1123 | -
6-methyl-3-oxo-octanoyl-ACP:NADP+ oxidoreductase | H+ + 6-methyl-3-oxo-octanoyl-ACP + NADPH <=> 6-methyl-3-hydroxy-octanoyl-ACP + NADP | cytosol_0 | 1.1.1.0 | acIB-AMD-7_CDS_1189 or acIB-AMD-7_CDS_1907 or acIB-AMD-7_CDS_1861 or acIB-AMD-7_CDS_1662 or acIB-AMD-7_CDS_1123 | -
isopentadecanoyl-1-acylglycerol-3-phosphate O-acyltransferase | 1-isopentadecanoyl-sn-glycerol 3-phosphate + fa3coa => 1,2-diisopentadecanoyl-sn-glycerol 3-phosphate + CoA | cytosol_0 | 2.3.1.51 | acIB-AMD-7_CDS_1835 | -
isopentadecanoyl-phosphatidate cytidylyltransferase | 1,2-diisopentadecanoyl-sn-glycerol 3-phosphate + CTP <=> PPi + CDP-1,2-diisopentadecanoylglycerol | cytosol_0 | 2.7.7.41 | acIB-AMD-7_CDS_1932 | -
14-methyl-3-oxo-pentadecanoyl-ACP:NADP+ oxidoreductase | H+ + 14-methyl-3-oxo-pentadecanoyl-ACP + NADPH <=> NADP + 14-methyl-3-hydroxy-pentadecanoyl-ACP | cytosol_0 | 1.1.1.0 | acIB-AMD-7_CDS_1189 or acIB-AMD-7_CDS_1907 or acIB-AMD-7_CDS_1861 or acIB-AMD-7_CDS_1662 or acIB-AMD-7_CDS_1123 | -
Cystathionine L-homocysteine-lyase (deaminating) | H2O + Cystathionine => Pyruvate + NH3 + Homocysteine | cytosol_0 | 4.4.1.8 | acIB-AMD-7_CDS_1862 | -
4-methyl-3-oxo-pentanoyl-ACP:NADP+ oxidoreductase | H+ + 4-methyl-3-oxo-pentanoyl-ACP + NADPH <=> NADP + 4-methyl-3-hydroxy-pentanoyl-ACP | cytosol_0 | 1.1.1.0 | acIB-AMD-7_CDS_1189 or acIB-AMD-7_CDS_1907 or acIB-AMD-7_CDS_1861 or acIB-AMD-7_CDS_1662 or acIB-AMD-7_CDS_1123 | -
MECDPDH | H+ + 2-C-methyl-D-erythritol2-4-cyclodiphosphate + NADH => H2O + NAD + 1-Hydroxy-2-methyl-2-butenyl 4-diphosphate | cytosol_0 | - | acIB-AMD-7_CDS_1768 | -
guanylate kinase (GMP:dATP) | GMP + dATP <=> dADP + GDP | cytosol_0 | 2.7.4.8 | acIB-AMD-7_CDS_1376 | -
palmitoyl-lipoteichoic acid synthesis (n=24), linked, N-acetylglucosamine substituted | Palmitoyllipoteichoic acid (n=24), linked, unsubstituted + 24 UDP-N-acetylglucosamine <=> 24 UDP + Palmitoyllipoteichoic acid (n=24), linked, N-acetyl-D-glucosamine | cytosol_0 | 2.7.8.- | acIB-AMD-7_CDS_978 or acIB-AMD-7_CDS_1966 or acIB-AMD-7_CDS_1199 | -
1-hexadec-7-enoyl-sn-glycerol 3-phosphate O-acyltransferase (n-C16:1) | Hexadecenoyl-ACP + 1-hexadec-9-enoyl-sn-glycerol 3-phosphate => ACP + 1,2-dihexadec-9-enoyl-sn-glycerol 3-phosphate | cytosol_0 | 2.3.1.51 | acIB-AMD-7_CDS_1835 | -
CDP-diacylglycerol synthetase (n-C16:1) | 1,2-dihexadec-9-enoyl-sn-glycerol 3-phosphate + CTP <=> PPi + CDP-1,2-dihexadec-9-enoylglycerol | cytosol_0 | 2.7.7.41 | acIB-AMD-7_CDS_1932 | -
Ferredoxin:NADP+ oxidoreductase | H+ + NADP + Reducedferredoxin <=> Oxidizedferredoxin + NADPH | cytosol_0 | 1.18.1.2 | acIB-AMD-7_CDS_1049 | -
isotetradecanoyl-lipoteichoic acid synthesis (n=24), linked, N-acetylglucosamine substituted | Isotetradecanoyllipoteichoic acid (n=24), linked, unsubstituted + 24 UDP-N-acetylglucosamine <=> 24 UDP + Isotetradecanoyllipoteichoic acid (n=24), linked, N-acetyl-D-glucosamine | cytosol_0 | 2.7.8.- | acIB-AMD-7_CDS_978 or acIB-AMD-7_CDS_1966 or acIB-AMD-7_CDS_1199 | -
13-methyl-3-oxo-tetra-decanoyl-ACP:NADP+ oxidoreductase | 13-methyl-3-oxo-tetra-decanoyl-ACP + H+ + NADPH <=> NADP + 13-methyl-3-hydroxy-tetra-decanoyl-ACP | cytosol_0 | 1.1.1.0 | acIB-AMD-7_CDS_1189 or acIB-AMD-7_CDS_1907 or acIB-AMD-7_CDS_1861 or acIB-AMD-7_CDS_1662 or acIB-AMD-7_CDS_1123 | -
1-octadecanoyl-sn-glycerol 3-phosphate O-acyltransferase (n-C18:0) | Octadecanoyl-ACP + 1-octadecanoyl-sn-glycerol 3-phosphate => ACP + 1,2-dioctadecanoyl-sn-glycerol 3-phosphate | cytosol_0 | 2.3.1.51 | acIB-AMD-7_CDS_1835 | -
CDP-diacylglycerol synthetase (n-C18:0) | 1,2-dioctadecanoyl-sn-glycerol 3-phosphate + CTP <=> CDP-1,2-dioctadecanoylglycerol + PPi | cytosol_0 | 2.7.7.41 | acIB-AMD-7_CDS_1932 | -
isoheptadecanoyl-lipoteichoic acid synthesis (n=24), linked, N-acetylglucosamine substituted | Isoheptadecanoyllipoteichoic acid (n=24), linked, unsubstituted + 24 UDP-N-acetylglucosamine <=> Isoheptadecanoyllipoteichoic acid (n=24), linked, N-acetyl-D-glucosamine + 24 UDP | cytosol_0 | 2.7.8.- | acIB-AMD-7_CDS_978 or acIB-AMD-7_CDS_1966 or acIB-AMD-7_CDS_1199 | -
aldehyde dehydrogenase (aminoacetaldehyde, NAD) | H2O + NAD + Aminoacetaldehyde => 2 H+ + NADH + Glycine | cytosol_0 | - | acIB-AMD-7_CDS_1491 or acIB-AMD-7_CDS_1289 or acIB-AMD-7_CDS_1489 or acIB-AMD-7_CDS_1490 or acIB-AMD-7_CDS_1863 or acIB-AMD-7_CDS_1290 | -
aminopeptidase | gly-pro-L + H2O => H+ + L-Proline + Glycine | cytosol_0 | - | acIB-AMD-7_CDS_1750 or acIB-AMD-7_CDS_742 or acIB-AMD-7_CDS_1618 | -
aminopeptidase | H2O + Ala-Leu => L-Leucine + L-Alanine | cytosol_0 | 3.4.13.18 | acIB-AMD-7_CDS_1750 or acIB-AMD-7_CDS_742 or acIB-AMD-7_CDS_1618 | -
4-methyl-3-oxo-hexanoyl-ACP:NADP+ oxidoreductase | 4-methyl-3-oxo-hexanoyl-ACP + H+ + NADPH <=> NADP + 4-methyl-3-hydroxy-hexanoyl-ACP | cytosol_0 | 1.1.1.0 | acIB-AMD-7_CDS_1189 or acIB-AMD-7_CDS_1907 or acIB-AMD-7_CDS_1861 or acIB-AMD-7_CDS_1662 or acIB-AMD-7_CDS_1123 | -
1-tetradec-7-enoyl-sn-glycerol 3-phosphate O-acyltransferase (n-C14:1) | Tetradecenoyl-ACP + 1-tetradec-7-enoyl-sn-glycerol 3-phosphate => ACP + 1,2-ditetradec-7-enoyl-sn-glycerol 3-phosphate | cytosol_0 | 2.3.1.51 | acIB-AMD-7_CDS_1835 | -
CDP-diacylglycerol synthetase (n-C14:1) | 1,2-ditetradec-7-enoyl-sn-glycerol 3-phosphate + CTP <=> PPi + CDP-1,2-ditetradec-7-enoylglycerol | cytosol_0 | 2.7.7.41 | acIB-AMD-7_CDS_1932 | -
anteisopentadecanoyl-lipoteichoic acid synthesis (n=24), linked, N-acetylglucosamine substituted | Anteisopentadecanoyllipoteichoic acid (n=24), linked, unsubstituted + 24 UDP-N-acetylglucosamine <=> 24 UDP + Anteisopentadecanoyllipoteichoic acid (n=24), linked, N-acetyl-D-glucosamine | cytosol_0 | 2.7.8.- | acIB-AMD-7_CDS_978 or acIB-AMD-7_CDS_1966 or acIB-AMD-7_CDS_1199 | -
fumarate reductase | Fumarate + 2-Demethylmenaquinol 8 <=> Succinate + 2-Demethylmenaquinone 8 | cytosol_0 | 1.3.99.1 | (acIB-AMD-7_CDS_1046 and acIB-AMD-7_CDS_1045) or acIB-AMD-7_CDS_1045 | -
fumarate reductase | Fumarate + Menaquinol 8 <=> Succinate + Menaquinone 8 | cytosol_0 | 1.3.99.1 | (acIB-AMD-7_CDS_1046 and acIB-AMD-7_CDS_1045) or acIB-AMD-7_CDS_1045 | -
L-Lactate dehydrogenase (menaquinone) | L-Lactate + Menaquinone 8 => Pyruvate + Menaquinol 8 | cytosol_0 | 1.1.2.3 | acIB-AMD-7_CDS_1121 or acIB-AMD-7_CDS_1908 or acIB-AMD-7_CDS_1712 | -
dihydroorotic acid (menaquinone-8) | S-Dihydroorotate + Menaquinone 8 => Orotate + Menaquinol 8 | cytosol_0 | 1.3.3.1 | acIB-AMD-7_CDS_1373 and acIB-AMD-7_CDS_1374 | -
6-methyl-3-oxo-heptanoyl-ACP:NADP+ oxidoreductase | 6-methyl-3-oxo-heptanoyl-ACP + H+ + NADPH <=> NADP + 6-methyl-3-hydroxy-heptanoyl-ACP | cytosol_0 | 1.1.1.0 | acIB-AMD-7_CDS_1189 or acIB-AMD-7_CDS_1907 or acIB-AMD-7_CDS_1861 or acIB-AMD-7_CDS_1662 or acIB-AMD-7_CDS_1123 | -
isotetradecanoyl-1-acylglycerol-3-phosphate O-acyltransferase | 1-isotetradecanoyl-sn-glycerol 3-phosphate + fa1coa => CoA + 1,2-diisotetradecanoyl-sn-glycerol 3-phosphate | cytosol_0 | 2.3.1.51 | acIB-AMD-7_CDS_1835 | -
isotetradecanoyl-phosphatidate cytidylyltransferase | 1,2-diisotetradecanoyl-sn-glycerol 3-phosphate + CTP <=> CDP-1,2-diisotetradecanoylglycerol + PPi | cytosol_0 | 2.7.7.41 | acIB-AMD-7_CDS_1932 | -
15-methyl-3-oxo-hexa-decanoyl-ACP:NADP+ oxidoreductase | 15-methyl-3-oxo-hexa-decanoyl-ACP + H+ + NADPH <=> NADP + 15-methyl-3-hydroxy-hexa-decanoyl-ACP | cytosol_0 | 1.1.1.0 | acIB-AMD-7_CDS_1189 or acIB-AMD-7_CDS_1907 or acIB-AMD-7_CDS_1861 or acIB-AMD-7_CDS_1662 or acIB-AMD-7_CDS_1123 | -
1-tetradecanoyl-sn-glycerol 3-phosphate O-acyltransferase (n-C14:0) | 1-tetradecanoyl-sn-glycerol 3-phosphate + Myristoyl-ACP => 1,2-ditetradecanoyl-sn-glycerol 3-phosphate + ACP | cytosol_0 | 2.3.1.51 | acIB-AMD-7_CDS_1835 | -
7-methyl-3-oxo-octanoyl-ACP:NADP+ oxidoreductase | H+ + 7-methyl-3-oxo-octanoyl-ACP + NADPH <=> NADP + 7-methyl-3-hydroxy-octanoyl-ACP | cytosol_0 | 1.1.1.0 | acIB-AMD-7_CDS_1189 or acIB-AMD-7_CDS_1907 or acIB-AMD-7_CDS_1861 or acIB-AMD-7_CDS_1662 or acIB-AMD-7_CDS_1123 | -
stearoyl-1-acylglycerol-3-phosphate O-acyltransferase | 1-octadecanoyl-sn-glycerol 3-phosphate + strcoa => 1,2-dioctadecanoyl-sn-glycerol 3-phosphate + CoA | cytosol_0 | 2.3.1.51 | acIB-AMD-7_CDS_1835 | -
14-methyl-3-oxo-hexa-decanoyl-ACP:NADP+ oxidoreductase | H+ + 14-methyl-3-oxo-hexa-decanoyl-ACP + NADPH <=> 14-methyl-3-hydroxy-hexa-decanoyl-ACP + NADP | cytosol_0 | 1.1.1.0 | acIB-AMD-7_CDS_1189 or acIB-AMD-7_CDS_1907 or acIB-AMD-7_CDS_1861 or acIB-AMD-7_CDS_1662 or acIB-AMD-7_CDS_1123 | -
isopentadecanoyl-lipoteichoic acid synthesis (n=24), linked, N-acetylglucosamine substituted | Isopentadecanoyllipoteichoic acid (n=24), linked, unsubstituted + 24 UDP-N-acetylglucosamine <=> Isopentadecanoyllipoteichoic acid (n=24), linked, N-acetyl-D-glucosamine + 24 UDP | cytosol_0 | 2.7.8.- | acIB-AMD-7_CDS_978 or acIB-AMD-7_CDS_1966 or acIB-AMD-7_CDS_1199 | -
Ferrocytochrome-c:oxygen oxidoreductase | 4 H+ + 4 Cytochrome c2+ + O2 <=> 2 H2O + 4 Cytochrome c3+ | cytosol_0 | 1.9.3.1 | acIB-AMD-7_CDS_1696 or acIB-AMD-7_CDS_1695 | -
O-Succinylbenzoyl-CoA 1,4-dihydroxy-2-naphthoate-lyase | Succinylbenzoyl-CoA => 1-4-Dihydroxy-2-naphthoate + CoA | cytosol_0 | 4.1.3.36 | acIB-AMD-7_CDS_1401 | -
(S)-2-methylbutanoyl-CoA:oxygen 2,3-oxidoreductase | 2 2-Methylbutyryl-CoA + O2 => 2 H2O + 2 Tiglyl-CoA | cytosol_0 | 1.3.99.2 | acIB-AMD-7_CDS_1390 | -
rxn04132 | H2O + 5-Hydroxyisourate => CO2 + (R)-Allantoin | cytosol_0 | - | unknown gene | -
rxn04133 | H2O + 5-Hydroxyisourate => Allantoin + CO2 | cytosol_0 | - | unknown gene | -
EX H | H+ <=> H_b | extracellular_0 | - | - | -
hydrogen peroxide reductase (thioredoxin) | trdrd + H2O2 => trdox + 2 H2O | cytosol_0 | 1.11.1.- | acIB-AMD-7_CDS_1715 | -
peptide-methionine:thioredoxin-disulfide S-oxidoreductase | trdox + H2O + Peptide-L-methionine <=> Peptide-L-methionine (R)-S-oxide + trdrd | cytosol_0 | 1.8.4.12 | acIB-AMD-7_CDS_1099 | -

Genes: acIB-AMD-7_CDS_1835, acIB-AMD-7_CDS_1750, acIB-AMD-7_CDS_742, acIB-AMD-7_CDS_1618, acIB-AMD-7_CDS_1046, acIB-AMD-7_CDS_1045, acIB-AMD-7_CDS_1390, acIB-AMD-7_CDS_1491, acIB-AMD-7_CDS_1289, acIB-AMD-7_CDS_1489, acIB-AMD-7_CDS_1490, acIB-AMD-7_CDS_1863, acIB-AMD-7_CDS_1290, acIB-AMD-7_CDS_1189, acIB-AMD-7_CDS_1907, acIB-AMD-7_CDS_1861, acIB-AMD-7_CDS_1662, acIB-AMD-7_CDS_1123, acIB-AMD-7_CDS_1628, acIB-AMD-7_CDS_1932, acIB-AMD-7_CDS_1427, acIB-AMD-7_CDS_1822, acIB-AMD-7_CDS_1723, acIB-AMD-7_CDS_1809, acIB-AMD-7_CDS_1588, acIB-AMD-7_CDS_1956, acIB-AMD-7_CDS_1158, acIB-AMD-7_CDS_978, acIB-AMD-7_CDS_1966, acIB-AMD-7_CDS_1199, acIB-AMD-7_CDS_1354, acIB-AMD-7_CDS_1493, acIB-AMD-7_CDS_1261, acIB-AMD-7_CDS_1678, acIB-AMD-7_CDS_1971, acIB-AMD-7_CDS_1796, acIB-AMD-7_CDS_1424, acIB-AMD-7_CDS_1481, acIB-AMD-7_CDS_1345, acIB-AMD-7_CDS_1928, acIB-AMD-7_CDS_1927, acIB-AMD-7_CDS_1344, acIB-AMD-7_CDS_1015, acIB-AMD-7_CDS_1432, acIB-AMD-7_CDS_229, acIB-AMD-7_CDS_1341, acIB-AMD-7_CDS_1208, acIB-AMD-7_CDS_1342, acIB-AMD-7_CDS_1042, acIB-AMD-7_CDS_1805, acIB-AMD-7_CDS_1383, acIB-AMD-7_CDS_1843, acIB-AMD-7_CDS_1017, acIB-AMD-7_CDS_1892, acIB-AMD-7_CDS_1014, acIB-AMD-7_CDS_1830, acIB-AMD-7_CDS_1138, acIB-AMD-7_CDS_1803, acIB-AMD-7_CDS_1216, acIB-AMD-7_CDS_1139, acIB-AMD-7_CDS_1309, acIB-AMD-7_CDS_1733, acIB-AMD-7_CDS_1211, acIB-AMD-7_CDS_1804, acIB-AMD-7_CDS_1949, acIB-AMD-7_CDS_1460, acIB-AMD-7_CDS_1950, acIB-AMD-7_CDS_1779, acIB-AMD-7_CDS_1777, acIB-AMD-7_CDS_1040, acIB-AMD-7_CDS_1420, acIB-AMD-7_CDS_1752, acIB-AMD-7_CDS_1715, acIB-AMD-7_CDS_994, acIB-AMD-7_CDS_974, acIB-AMD-7_CDS_1782, acIB-AMD-7_CDS_1209, acIB-AMD-7_CDS_1731, acIB-AMD-7_CDS_1764, acIB-AMD-7_CDS_1569, acIB-AMD-7_CDS_1121, acIB-AMD-7_CDS_1908, acIB-AMD-7_CDS_1712, acIB-AMD-7_CDS_1862, acIB-AMD-7_CDS_1768, acIB-AMD-7_CDS_1376, acIB-AMD-7_CDS_1553, acIB-AMD-7_CDS_1467, acIB-AMD-7_CDS_1001, acIB-AMD-7_CDS_1941, acIB-AMD-7_CDS_1049, acIB-AMD-7_CDS_1100, acIB-AMD-7_CDS_1696, acIB-AMD-7_CDS_1695, acIB-AMD-7_CDS_1099, acIB-AMD-7_CDS_1373, acIB-AMD-7_CDS_1374, acIB-AMD-7_CDS_1401